Pathway: Sulfur relay system - Acidovorax sp. DW039
KEGG pathway aciq04122
Organism: Acidovorax sp. DW039 (Prokaryotes > Bacteria > Betaproteobacteria > Acidovorax)
Genes are placed on KEGG's reference pathway by orthology. The organism may not use every step.
Class: Genetic Information Processing > Folding, sorting and degradation

[Interactions and regulation (reference wiring, genes placed by orthology)]
* ACDW_21790 [iscS] activates ACDW_16960 [TST].
* ACDW_21790 [iscS] activates ACDW_29390 [tusA].
* moaD binds moeB.
* moaD activates ACDW_32880 [MOCS2B].
* ACDW_21790 [iscS] activates moeB.

[Genes]
* ACDW_21790: IscS subfamily cysteine desulfurase [K04487; EC 2.8.1.7]
* ACDW_16960: sulfurtransferase [K01011; EC 2.8.1.1, 2.8.1.2]
* ACDW_29390: sulfurtransferase TusA family protein [K04085; EC 2.8.1.-]
* mnmA (ACDW_41400): (GenBank) tRNA 2-thiouridine(34) synthase MnmA [K00566; EC 2.8.1.13]
* ACDW_32880: molybdenum cofactor biosynthesis protein MoaE [K03635; EC 2.8.1.12]
* moaA (ACDW_25980): (GenBank) GTP 3',8-cyclase MoaA [K03639; EC 4.1.99.22]
* moaD (ACDW_32950): (GenBank) molybdopterin converting factor subunit 1 [K03636]
* moeB (ACDW_12020): (GenBank) molybdopterin-synthase adenylyltransferase MoeB [K21029; EC 2.7.7.80]
* moaC (ACDW_42310): (GenBank) cyclic pyranopterin monophosphate synthase MoaC [K03637; EC 4.6.1.17]
* mog (ACDW_17640): (GenBank) molybdopterin adenylyltransferase [K03831; EC 2.7.7.75]
* thiS (ACDW_24910): (GenBank) sulfur carrier protein ThiS [K03154]
